Transport in Lacticaseibacillus casei DSM 20011 = JCM 1134 = ATCC 393
Subsystem of Lactobacillus casei subsp. casei ATCC 393 (Tjmoutinho/Lactobacillus), a genome-scale metabolic model of Lacticaseibacillus casei DSM 20011 = JCM 1134 = ATCC 393. It holds 106 reactions and 101 genes.
The model file names no subsystems; reactions are grouped by the subsystem or pathway that their identifiers have in BiGG, VMH, KEGG or MetaCyc, so a group may be only a fragment of its pathway.

1. hydrogenase (ubiquinone-8: 2 protons), EC 1.18.99.1
   2 H+ [cytosol] + H2 [cytosol] + Ubiquinone-8 [cytosol] => 2 H+ [extracellular] + Ubiquinol-8 [cytosol]
   Genes: 219334_._4_._peg_._13 or 219334_._4_._peg_._14 or 219334_._4_._peg_._2049

2. L-methionine R-oxide transport via ABC system
   H2O [cytosol] + ATP [cytosol] + L-methionine R-oxide [extracellular] => ADP [cytosol] + Phosphate [cytosol] + H+ [cytosol] + L-methionine R-oxide [cytosol]
   Genes: (219334_._4_._peg_._1083 or 219334_._4_._peg_._1084 or 219334_._4_._peg_._2830 or 219334_._4_._peg_._304) and 219334_._4_._peg_._1086

3. Lead (Pb+2) ABC transporter
   H2O [cytosol] + ATP [cytosol] + Pb [cytosol] => ADP [cytosol] + Phosphate [cytosol] + H+ [cytosol] + Pb [extracellular]
   Genes: 219334_._4_._peg_._1683 or 219334_._4_._peg_._64

4. glycine transport in/out via proton symport, EC 2.A.3.1.-
   Glycine [extracellular] + H+ [extracellular] <=> Glycine [cytosol] + H+ [cytosol]
   Genes: 219334_._4_._peg_._940

5. oligopeptide-transporting ATPase, EC 3.6.3.23, 3.A.1.5.-
   H2O [cytosol] + ATP [cytosol] + L-alanylglycine [extracellular] => ADP [cytosol] + Phosphate [cytosol] + H+ [cytosol] + L-alanylglycine [cytosol]
   Genes: (219334_._4_._peg_._1530 or 219334_._4_._peg_._1911) or (219334_._4_._peg_._1528 or 219334_._4_._peg_._1913) or (219334_._4_._peg_._1531 or 219334_._4_._peg_._1912) or (219334_._4_._peg_._1113 or 219334_._4_._peg_._1527 or 219334_._4_._peg_._1915 or 219334_._4_._peg_._2644)

6. Dipeptide transport via ABC system (ala-thr), EC 3.A.1.5.-
   H2O [cytosol] + ATP [cytosol] + ala-L-Thr-L [extracellular] => ADP [cytosol] + Phosphate [cytosol] + H+ [cytosol] + ala-L-Thr-L [cytosol]
   Genes: (219334_._4_._peg_._1530 or 219334_._4_._peg_._1911) or (219334_._4_._peg_._1528 or 219334_._4_._peg_._1913) or (219334_._4_._peg_._1531 or 219334_._4_._peg_._1912) or (219334_._4_._peg_._1113 or 219334_._4_._peg_._1527 or 219334_._4_._peg_._1915 or 219334_._4_._peg_._2644)

7. Dipeptide transport via ABC system (ala-glu), EC 3.A.1.5.-
   H2O [cytosol] + ATP [cytosol] + ala-L-glu-L [extracellular] => ADP [cytosol] + Phosphate [cytosol] + H+ [cytosol] + ala-L-glu-L [cytosol]
   Genes: (219334_._4_._peg_._1530 or 219334_._4_._peg_._1911) or (219334_._4_._peg_._1528 or 219334_._4_._peg_._1913) or (219334_._4_._peg_._1531 or 219334_._4_._peg_._1912) or (219334_._4_._peg_._1113 or 219334_._4_._peg_._1527 or 219334_._4_._peg_._1915 or 219334_._4_._peg_._2644)

8. salicin transport via PEP:Pyr PTS
   Phosphoenolpyruvate [cytosol] + Salicin [extracellular] <=> Pyruvate [cytosol] + Salicin-6P [cytosol]
   Genes: (219334_._4_._peg_._1015 or 219334_._4_._peg_._2037) and (219334_._4_._peg_._1015 or 219334_._4_._peg_._2037) and (219334_._4_._peg_._1015 or 219334_._4_._peg_._2037) and 219334_._4_._peg_._1698

9. D-glucosamine transport via PEP:Pyr PTS
   Phosphoenolpyruvate [cytosol] + GLUM [extracellular] <=> Pyruvate [cytosol] + D-Glucosamine phosphate [cytosol]
   Genes: 219334_._4_._peg_._1698

10. D-fructose transport via PEP:Pyr PTS
   Phosphoenolpyruvate [cytosol] + D-Fructose [extracellular] <=> Pyruvate [cytosol] + D-fructose-1-phosphate [cytosol]
   Genes: 219334_._4_._peg_._1251 and 219334_._4_._peg_._1251 and 219334_._4_._peg_._1251 and 219334_._4_._peg_._1698

11. mannitol transport via PEP:Pyr PTS
   Phosphoenolpyruvate [cytosol] + D-Mannitol [extracellular] <=> Pyruvate [cytosol] + D-mannitol-1-phosphate [cytosol]
   Genes: 219334_._4_._peg_._1698 and 219334_._4_._peg_._2813 and 219334_._4_._peg_._2815 and 219334_._4_._peg_._2815

12. maltose transport via PEP:Pyr PTS
   Phosphoenolpyruvate [cytosol] + Maltose [extracellular] <=> Pyruvate [cytosol] + maltose-6-phosphate [cytosol]
   Genes: (219334_._4_._peg_._2595 or 219334_._4_._peg_._2597) and (219334_._4_._peg_._2595 or 219334_._4_._peg_._2597) and 219334_._4_._peg_._1698

13. sucrose transport via PEP:Pyr PTS
   Phosphoenolpyruvate [cytosol] + Sucrose [extracellular] <=> Pyruvate [cytosol] + 6-Phosphosucrose [cytosol]
   Genes: 219334_._4_._peg_._1698 and 219334_._4_._peg_._1953 and 219334_._4_._peg_._1953

14. Galactitol transport via PEP:Pyr PTS
   Phosphoenolpyruvate [cytosol] + Dulcose [extracellular] <=> Pyruvate [cytosol] + Galactitol 1-phosphate [cytosol]
   Genes: 219334_._4_._peg_._1698 and 219334_._4_._peg_._2561 and 219334_._4_._peg_._2562 and 219334_._4_._peg_._2578

15. N-Acetyl-D-glucosamine transport via PEP:Pyr PTS
   Phosphoenolpyruvate [cytosol] + N-Acetyl-D-glucosamine [extracellular] <=> Pyruvate [cytosol] + N-Acetyl-D-glucosamine 6-phosphate [cytosol]
   Genes: 219334_._4_._peg_._1698

16. arbutin transport via PEP:Pyr PTS
   Phosphoenolpyruvate [cytosol] + Ursin [extracellular] <=> Pyruvate [cytosol] + Arbutin-6P [cytosol]
   Genes: (219334_._4_._peg_._1015 or 219334_._4_._peg_._2037) and (219334_._4_._peg_._1015 or 219334_._4_._peg_._2037) and (219334_._4_._peg_._1015 or 219334_._4_._peg_._2037) and 219334_._4_._peg_._1698

17. Lactose transport via PEP:Pyr PTS
   Phosphoenolpyruvate [cytosol] + LACT [extracellular] <=> Pyruvate [cytosol] + Lactose-6-phosphate [cytosol]
   Genes: (219334_._4_._peg_._222 or 219334_._4_._peg_._224 or 219334_._4_._peg_._2739) or (219334_._4_._peg_._226 or 219334_._4_._peg_._2737) or (219334_._4_._peg_._222 or 219334_._4_._peg_._224 or 219334_._4_._peg_._2739)

18. D-sorbitol transport via PEP:Pyr PTS
   Phosphoenolpyruvate [cytosol] + Sorbitol [extracellular] <=> Pyruvate [cytosol] + Sorbitol 6-phosphate [cytosol]
   Genes: 219334_._4_._peg_._1698

19. D-mannose transport via PEP:Pyr PTS
   Phosphoenolpyruvate [cytosol] + D-Mannose [extracellular] <=> Pyruvate [cytosol] + D-mannose-6-phosphate [cytosol]
   Genes: 219334_._4_._peg_._2675 or ((219334_._4_._peg_._2677 or 219334_._4_._peg_._284) and 219334_._4_._peg_._1698 and 219334_._4_._peg_._2676 and 219334_._4_._peg_._2677)

20. D-glucose transport via PEP:Pyr PTS
   D-Glucose [extracellular] + Phosphoenolpyruvate [cytosol] <=> Pyruvate [cytosol] + D-glucose-6-phosphate [cytosol]
   Genes: 219334_._4_._peg_._1698 or ((219334_._4_._peg_._2595 or 219334_._4_._peg_._2597) and (219334_._4_._peg_._2595 or 219334_._4_._peg_._2597))

21. trehalose transport via PEP:Pyr PTS
   Phosphoenolpyruvate [cytosol] + TRHL [extracellular] <=> Pyruvate [cytosol] + Trehalose 6-phosphate [cytosol]
   Genes: 219334_._4_._peg_._1698 and 219334_._4_._peg_._431 and 219334_._4_._peg_._431

22. cellobiose transport via PEP:Pyr PTS
   Phosphoenolpyruvate [cytosol] + CELB [extracellular] <=> Pyruvate [cytosol] + cellobiose 6-phoshate [cytosol]
   Genes: ((219334_._4_._peg_._1923 or 219334_._4_._peg_._2567 or 219334_._4_._peg_._2666 or 219334_._4_._peg_._467) and (219334_._4_._peg_._1927 or 219334_._4_._peg_._2574 or 219334_._4_._peg_._2662 or 219334_._4_._peg_._2663 or 219334_._4_._peg_._469)) or (219334_._4_._peg_._2091 or 219334_._4_._peg_._2568 or 219334_._4_._peg_._2569 or 219334_._4_._peg_._2665 or 219334_._4_._peg_._465)

23. Cadmium-translocating P-type ATPase, EC 3.6.3.3, 3.6.3.46, 3.A.3.-.-
   H2O [cytosol] + ATP [cytosol] + Cd2+ [cytosol] => ADP [cytosol] + Phosphate [cytosol] + H+ [cytosol] + Cd2+ [extracellular]
   Genes: 219334_._4_._peg_._1683 or 219334_._4_._peg_._64

24. H2Ot5
   H2O [cytosol] => H2O [extracellular]

25. oligopeptide-transporting ATPase, EC 3.6.3.23, 3.A.1.5.-
   H2O [cytosol] + ATP [cytosol] + Cys-Gly [extracellular] => ADP [cytosol] + Phosphate [cytosol] + H+ [cytosol] + Cys-Gly [cytosol]
   Genes: (219334_._4_._peg_._1530 or 219334_._4_._peg_._1911) or (219334_._4_._peg_._1528 or 219334_._4_._peg_._1913) or (219334_._4_._peg_._1531 or 219334_._4_._peg_._1912) or (219334_._4_._peg_._1113 or 219334_._4_._peg_._1527 or 219334_._4_._peg_._1915 or 219334_._4_._peg_._2644)

26. D-gluconate transport via proton symport, reversible
   H+ [extracellular] + GLCN [extracellular] <=> H+ [cytosol] + GLCN [cytosol]
   Genes: 219334_._4_._peg_._188

27. Ammonia transport via diffusion
   NH3 [extracellular] <=> NH3 [cytosol]
   Genes: 219334_._4_._peg_._456

28. hexanesulfonate transport via ABC system
   H2O [cytosol] + ATP [cytosol] + hexanesulfonate [extracellular] => ADP [cytosol] + Phosphate [cytosol] + H+ [cytosol] + hexanesulfonate [cytosol]
   Genes: 219334_._4_._peg_._2267

29. iron (II) transport via ABC system
   H2O [cytosol] + ATP [cytosol] + Fe2+ [extracellular] => ADP [cytosol] + Phosphate [cytosol] + H+ [cytosol] + Fe2+ [cytosol]
   Genes: 219334_._4_._peg_._1758

30. oligopeptide-transporting ATPase, EC 3.6.3.23, 3.A.1.5.-
   H2O [cytosol] + ATP [cytosol] + Gly-Met [extracellular] => ADP [cytosol] + Phosphate [cytosol] + H+ [cytosol] + Gly-Met [cytosol]
   Genes: (219334_._4_._peg_._1530 or 219334_._4_._peg_._1911) or (219334_._4_._peg_._1528 or 219334_._4_._peg_._1913) or (219334_._4_._peg_._1531 or 219334_._4_._peg_._1912) or (219334_._4_._peg_._1113 or 219334_._4_._peg_._1527 or 219334_._4_._peg_._1915 or 219334_._4_._peg_._2644)

31. phosphate-transporting ATPase, EC 3.6.3.27, 3.A.1.7.-, 7.3.2.1
   H2O [cytosol] + ATP [cytosol] + Phosphate [extracellular] <=> ADP [cytosol] + 2 Phosphate [cytosol] + H+ [cytosol]
   Genes: (219334_._4_._peg_._1183 or 219334_._4_._peg_._837) and (219334_._4_._peg_._840 or 219334_._4_._peg_._841) and 219334_._4_._peg_._838 and 219334_._4_._peg_._839

32. nonpolar-amino-acid-transporting ATPase, EC 3.6.3.22
   H2O [cytosol] + ATP [cytosol] + L-Methionine [extracellular] => ADP [cytosol] + Phosphate [cytosol] + L-Methionine [cytosol] + H+ [cytosol]
   Genes: (219334_._4_._peg_._1083 or 219334_._4_._peg_._1084 or 219334_._4_._peg_._2830 or 219334_._4_._peg_._304) and 219334_._4_._peg_._1086

33. cytochrome oxidase bo3 (ubiquinol-8: 2.5 protons)
   0.5 O2 [cytosol] + 2.5 H+ [cytosol] + Ubiquinol-8 [cytosol] => H2O [cytosol] + 2.5 H+ [extracellular] + Ubiquinone-8 [cytosol]
   Genes: (219334_._4_._peg_._13 or 219334_._4_._peg_._14 or 219334_._4_._peg_._2048) and (219334_._4_._peg_._13 or 219334_._4_._peg_._14 or 219334_._4_._peg_._2049)

34. zinc transport via ABC system, EC 3.A.1.15.-, 7.2.2.s
   H2O [cytosol] + ATP [cytosol] + Zn2+ [extracellular] => ADP [cytosol] + Phosphate [cytosol] + Zn2+ [cytosol] + H+ [cytosol]
   Genes: 219334_._4_._peg_._190

35. oligopeptide-transporting ATPase, EC 3.6.3.23, 3.A.1.5.-
   H2O [cytosol] + ATP [cytosol] + ala-L-asp-L [extracellular] => ADP [cytosol] + Phosphate [cytosol] + H+ [cytosol] + ala-L-asp-L [cytosol]
   Genes: (219334_._4_._peg_._1530 or 219334_._4_._peg_._1911) or (219334_._4_._peg_._1528 or 219334_._4_._peg_._1913) or (219334_._4_._peg_._1531 or 219334_._4_._peg_._1912) or (219334_._4_._peg_._1113 or 219334_._4_._peg_._1527 or 219334_._4_._peg_._1915 or 219334_._4_._peg_._2644)

36. melibiose transport in via symport
   H+ [extracellular] + Melibiose [extracellular] <=> H+ [cytosol] + Melibiose [cytosol]
   Genes: 219334_._4_._peg_._1753 or 219334_._4_._peg_._1754

37. ethanesulfonate transport via ABC system
   H2O [cytosol] + ATP [cytosol] + ethanesulfonate [extracellular] => ADP [cytosol] + Phosphate [cytosol] + H+ [cytosol] + ethanesulfonate [cytosol]
   Genes: 219334_._4_._peg_._2267

38. ATP phosphohydrolase (taurine-importing), EC 3.6.3.36, 3.A.1.17.-
   H2O [cytosol] + ATP [cytosol] + Taurine [extracellular] => ADP [cytosol] + Phosphate [cytosol] + H+ [cytosol] + Taurine [cytosol]
   Genes: 219334_._4_._peg_._2267

39. Gly-Phe ABC transporters, EC 3.A.1.5.-
   H2O [cytosol] + ATP [cytosol] + Gly-Phe [extracellular] => ADP [cytosol] + Phosphate [cytosol] + H+ [cytosol] + Gly-Phe [cytosol]
   Genes: (219334_._4_._peg_._1530 or 219334_._4_._peg_._1911) or (219334_._4_._peg_._1528 or 219334_._4_._peg_._1913) or (219334_._4_._peg_._1531 or 219334_._4_._peg_._1912) or (219334_._4_._peg_._1113 or 219334_._4_._peg_._1527 or 219334_._4_._peg_._1915 or 219334_._4_._peg_._2644)

40. D-serine transport via proton symport, EC 2.A.3.1.-
   H+ [extracellular] + D-Serine [extracellular] <=> H+ [cytosol] + D-Serine [cytosol]
   Genes: 219334_._4_._peg_._940

41. SERt2, EC 2.A.42.-.-
   L-Serine [extracellular] + H+ [extracellular] <=> L-Serine [cytosol] + H+ [cytosol]
   Genes: 219334_._4_._peg_._940

42. D-xylose transport in via proton symport
   H+ [extracellular] + Xylose [extracellular] <=> H+ [cytosol] + Xylose [cytosol]
   Genes: 219334_._4_._peg_._347

43. D-methionine transport via ABC system, EC 7.4.2.j
   H2O [cytosol] + ATP [cytosol] + D-Methionine [extracellular] => ADP [cytosol] + Phosphate [cytosol] + H+ [cytosol] + D-Methionine [cytosol]
   Genes: (219334_._4_._peg_._1083 or 219334_._4_._peg_._1084 or 219334_._4_._peg_._2830 or 219334_._4_._peg_._304) and 219334_._4_._peg_._1086

44. Butyro-betaine ABC transport
   H2O [cytosol] + ATP [cytosol] + Butyro-betaine [extracellular] => ADP [cytosol] + Phosphate [cytosol] + H+ [cytosol] + Butyro-betaine [cytosol]
   Genes: (219334_._4_._peg_._1993 or 219334_._4_._peg_._2490) and (219334_._4_._peg_._1994 or 219334_._4_._peg_._2490) and (219334_._4_._peg_._1995 or 219334_._4_._peg_._2489)

45. Gly-Cys ABC transporters, EC 3.A.1.5.-
   H2O [cytosol] + ATP [cytosol] + Gly-Cys [extracellular] => ADP [cytosol] + Phosphate [cytosol] + H+ [cytosol] + Gly-Cys [cytosol]
   Genes: (219334_._4_._peg_._1530 or 219334_._4_._peg_._1911) or (219334_._4_._peg_._1528 or 219334_._4_._peg_._1913) or (219334_._4_._peg_._1531 or 219334_._4_._peg_._1912) or (219334_._4_._peg_._1113 or 219334_._4_._peg_._1527 or 219334_._4_._peg_._1915 or 219334_._4_._peg_._2644)

46. Xanthine ion-coupled transport, EC 2.A.40.-.-
   H+ [extracellular] + XAN [extracellular] <=> H+ [cytosol] + XAN [cytosol]
   Genes: 219334_._4_._peg_._1026

47. oligopeptide-transporting ATPase, EC 3.6.3.23, 3.A.1.5.-
   H2O [cytosol] + ATP [cytosol] + Gly-Gln [extracellular] => ADP [cytosol] + Phosphate [cytosol] + H+ [cytosol] + Gly-Gln [cytosol]
   Genes: (219334_._4_._peg_._1530 or 219334_._4_._peg_._1911) or (219334_._4_._peg_._1528 or 219334_._4_._peg_._1913) or (219334_._4_._peg_._1531 or 219334_._4_._peg_._1912) or (219334_._4_._peg_._1113 or 219334_._4_._peg_._1527 or 219334_._4_._peg_._1915 or 219334_._4_._peg_._2644)

48. riboflavin transport in via proton symport
   H+ [extracellular] + Riboflavin [extracellular] <=> H+ [cytosol] + Riboflavin [cytosol]
   Genes: 219334_._4_._peg_._1275

49. ATP phosphohydrolase (disaccharide-importing), EC 3.6.3.18
   H2O [cytosol] + ATP [cytosol] + Amylotriose [extracellular] => ADP [cytosol] + Phosphate [cytosol] + H+ [cytosol] + Amylotriose [cytosol]
   Genes: 219334_._4_._peg_._898

50. D-alanine transport via proton symport, EC 2.A.3.1.-
   H+ [extracellular] + D-Alanine [extracellular] <=> H+ [cytosol] + D-Alanine [cytosol]
   Genes: 219334_._4_._peg_._940 or 219334_._4_._peg_._940

51. Maltose-ABC transport, EC 3.6.3.18, 3.6.3.19, 3.A.1.1.-
   H2O [cytosol] + ATP [cytosol] + Maltose [extracellular] => ADP [cytosol] + Phosphate [cytosol] + H+ [cytosol] + Maltose [cytosol]
   Genes: 219334_._4_._peg_._898

52. Isethionate transport via ABC system
   H2O [cytosol] + ATP [cytosol] + Isethionate [extracellular] => ADP [cytosol] + Phosphate [cytosol] + H+ [cytosol] + Isethionate [cytosol]
   Genes: 219334_._4_._peg_._2267

53. butanesulfonate transport via ABC system
   H2O [cytosol] + ATP [cytosol] + butanesulfonate [extracellular] => ADP [cytosol] + Phosphate [cytosol] + H+ [cytosol] + butanesulfonate [cytosol]
   Genes: 219334_._4_._peg_._2267

54. L-lysine reversible transport via proton symport
   L-Lysine [extracellular] + H+ [extracellular] <=> L-Lysine [cytosol] + H+ [cytosol]
   Genes: 219334_._4_._peg_._1770 or 219334_._4_._peg_._265

55. Glycine betaine transport via ABC system, EC 3.A.1.12.-
   H2O [cytosol] + ATP [cytosol] + BET [extracellular] => ADP [cytosol] + Phosphate [cytosol] + H+ [cytosol] + BET [cytosol]
   Genes: ((219334_._4_._peg_._1993 or 219334_._4_._peg_._2490) and (219334_._4_._peg_._1994 or 219334_._4_._peg_._2490) and (219334_._4_._peg_._1995 or 219334_._4_._peg_._2489)) or (219334_._4_._peg_._1995 or 219334_._4_._peg_._2489)

56. Gly-Try ABC transporters, EC 3.A.1.5.-
   H2O [cytosol] + ATP [cytosol] + Gly-Tyr [extracellular] => ADP [cytosol] + Phosphate [cytosol] + H+ [cytosol] + Gly-Tyr [cytosol]
   Genes: (219334_._4_._peg_._1530 or 219334_._4_._peg_._1911) or (219334_._4_._peg_._1528 or 219334_._4_._peg_._1913) or (219334_._4_._peg_._1531 or 219334_._4_._peg_._1912) or (219334_._4_._peg_._1113 or 219334_._4_._peg_._1527 or 219334_._4_._peg_._1915 or 219334_._4_._peg_._2644)

57. ATP phosphohydrolase (ferric-ion-transporting), EC 3.6.3.30, 7.2.2.e
   H2O [cytosol] + ATP [cytosol] + fe3 [extracellular] => ADP [cytosol] + Phosphate [cytosol] + H+ [cytosol] + fe3 [cytosol]

58. Proton sodium antiport
   H+ [cytosol] + Na+ [extracellular] <=> H+ [extracellular] + Na+ [cytosol]
   Genes: 219334_._4_._peg_._568 or 219334_._4_._peg_._449 or 219334_._4_._peg_._449

59. manganese transport in via proton symport, EC 2.A.55.-.-
   Mn2+ [extracellular] + H+ [extracellular] => Mn2+ [cytosol] + H+ [cytosol]
   Genes: 219334_._4_._peg_._1825 or 219334_._4_._peg_._2230 or 219334_._4_._peg_._30 or 219334_._4_._peg_._31

60. cobalt transport in/out via permease (no H+)
   Co2+ [cytosol] <=> Co2+ [extracellular]
   Genes: 219334_._4_._peg_._552 or 219334_._4_._peg_._553 or 219334_._4_._peg_._812

61. arsenobetaine transport in via ABC system
   H2O [cytosol] + ATP [cytosol] + ARSENOBETAINE [extracellular] => ADP [cytosol] + Phosphate [cytosol] + H+ [cytosol] + ARSENOBETAINE [cytosol]
   Genes: (219334_._4_._peg_._1993 or 219334_._4_._peg_._2490) and (219334_._4_._peg_._1994 or 219334_._4_._peg_._2490) and (219334_._4_._peg_._1995 or 219334_._4_._peg_._2489)

62. L-methionine S-oxide transport via ABC system
   H2O [cytosol] + ATP [cytosol] + L-Methionine S-oxide [extracellular] => ADP [cytosol] + Phosphate [cytosol] + H+ [cytosol] + L-Methionine S-oxide [cytosol]
   Genes: (219334_._4_._peg_._1083 or 219334_._4_._peg_._1084 or 219334_._4_._peg_._2830 or 219334_._4_._peg_._304) and 219334_._4_._peg_._1086

63. Mercury (Hg+2) ABC transporter
   H2O [cytosol] + ATP [cytosol] + Hg2+ [cytosol] => ADP [cytosol] + Phosphate [cytosol] + H+ [cytosol] + Hg2+ [extracellular]
   Genes: 219334_._4_._peg_._1683 or 219334_._4_._peg_._64

64. oligopeptide-transporting ATPase, EC 3.6.3.23, 3.A.1.5.-
   H2O [cytosol] + ATP [cytosol] + Ala-Leu [extracellular] => ADP [cytosol] + Phosphate [cytosol] + H+ [cytosol] + Ala-Leu [cytosol]
   Genes: (219334_._4_._peg_._1530 or 219334_._4_._peg_._1911) or (219334_._4_._peg_._1528 or 219334_._4_._peg_._1913) or (219334_._4_._peg_._1531 or 219334_._4_._peg_._1912) or (219334_._4_._peg_._1113 or 219334_._4_._peg_._1527 or 219334_._4_._peg_._1915 or 219334_._4_._peg_._2644)

65. cysteate transport via ABC system
   H2O [cytosol] + ATP [cytosol] + L-Cysteate [extracellular] => ADP [cytosol] + Phosphate [cytosol] + H+ [cytosol] + L-Cysteate [cytosol]
   Genes: 219334_._4_._peg_._2267

66. oligopeptide-transporting ATPase, EC 3.6.3.23
   H2O [cytosol] + ATP [cytosol] + gly-asp-L [extracellular] => ADP [cytosol] + Phosphate [cytosol] + H+ [cytosol] + gly-asp-L [cytosol]
   Genes: (219334_._4_._peg_._1530 or 219334_._4_._peg_._1911) or (219334_._4_._peg_._1528 or 219334_._4_._peg_._1913) or (219334_._4_._peg_._1531 or 219334_._4_._peg_._1912) or (219334_._4_._peg_._1113 or 219334_._4_._peg_._1527 or 219334_._4_._peg_._1915 or 219334_._4_._peg_._2644)

67. MOPS transport via ABC system
   H2O [cytosol] + ATP [cytosol] + MOPS [extracellular] => ADP [cytosol] + Phosphate [cytosol] + H+ [cytosol] + MOPS [cytosol]
   Genes: 219334_._4_._peg_._2267

68. cytochrome oxidase bd (menaquinol-8: 2 protons)
   0.5 O2 [cytosol] + 2 H+ [cytosol] + Menaquinol 8 [cytosol] => H2O [cytosol] + 2 H+ [extracellular] + Menaquinone 8 [cytosol]
   Genes: (219334_._4_._peg_._13 or 219334_._4_._peg_._14 or 219334_._4_._peg_._2049) or (219334_._4_._peg_._13 or 219334_._4_._peg_._14 or 219334_._4_._peg_._2048)

69. Crotono-betaine ABC transport
   H2O [cytosol] + ATP [cytosol] + crotonobetaine [extracellular] => ADP [cytosol] + Phosphate [cytosol] + H+ [cytosol] + crotonobetaine [cytosol]
   Genes: (219334_._4_._peg_._1993 or 219334_._4_._peg_._2490) and (219334_._4_._peg_._1994 or 219334_._4_._peg_._2490) and (219334_._4_._peg_._1995 or 219334_._4_._peg_._2489)

70. sulfoacetate transport via ABC system
   H2O [cytosol] + ATP [cytosol] + Sulfoacetate [extracellular] => ADP [cytosol] + Phosphate [cytosol] + H+ [cytosol] + Sulfoacetate [cytosol]
   Genes: 219334_._4_._peg_._2267

71. Dipeptide transport via ABC system (gly-pro-L), EC 3.A.1.5.-
   H2O [cytosol] + ATP [cytosol] + gly-pro-L [extracellular] => ADP [cytosol] + Phosphate [cytosol] + H+ [cytosol] + gly-pro-L [cytosol]
   Genes: (219334_._4_._peg_._1530 or 219334_._4_._peg_._1911) or (219334_._4_._peg_._1528 or 219334_._4_._peg_._1913) or (219334_._4_._peg_._1531 or 219334_._4_._peg_._1912) or (219334_._4_._peg_._1113 or 219334_._4_._peg_._1527 or 219334_._4_._peg_._1915 or 219334_._4_._peg_._2644)

72. maltohexaose transport via ABC system
   H2O [cytosol] + ATP [cytosol] + Maltohexaose [extracellular] => ADP [cytosol] + Phosphate [cytosol] + H+ [cytosol] + Maltohexaose [cytosol]
   Genes: 219334_._4_._peg_._898

73. Gly-Leu ABC transporters, EC 3.A.1.5.-
   H2O [cytosol] + ATP [cytosol] + Gly-Leu [extracellular] => ADP [cytosol] + Phosphate [cytosol] + H+ [cytosol] + Gly-Leu [cytosol]
   Genes: (219334_._4_._peg_._1530 or 219334_._4_._peg_._1911) or (219334_._4_._peg_._1528 or 219334_._4_._peg_._1913) or (219334_._4_._peg_._1531 or 219334_._4_._peg_._1912) or (219334_._4_._peg_._1113 or 219334_._4_._peg_._1527 or 219334_._4_._peg_._1915 or 219334_._4_._peg_._2644)

74. ABC-type manganese permease complex, EC 3.6.3.35, 3.A.1.15.-, 7.2.2.c
   H2O [cytosol] + ATP [cytosol] + Mn2+ [extracellular] => ADP [cytosol] + Phosphate [cytosol] + Mn2+ [cytosol] + H+ [cytosol]
   Genes: 219334_._4_._peg_._2239 and 219334_._4_._peg_._2240 and 219334_._4_._peg_._2241

75. O2 transport via diffusion
   O2 [extracellular] <=> O2 [cytosol]

76. Dipeptide transport via ABC system (gly-glu)
   H2O [cytosol] + ATP [cytosol] + gly-glu-L [extracellular] => ADP [cytosol] + Phosphate [cytosol] + H+ [cytosol] + gly-glu-L [cytosol]
   Genes: (219334_._4_._peg_._1530 or 219334_._4_._peg_._1911) or (219334_._4_._peg_._1528 or 219334_._4_._peg_._1913) or (219334_._4_._peg_._1531 or 219334_._4_._peg_._1912) or (219334_._4_._peg_._1113 or 219334_._4_._peg_._1527 or 219334_._4_._peg_._1915 or 219334_._4_._peg_._2644)

77. methanesulfonate transport via ABC system
   H2O [cytosol] + ATP [cytosol] + methanesulfonate [extracellular] => ADP [cytosol] + Phosphate [cytosol] + H+ [cytosol] + methanesulfonate [cytosol]
   Genes: 219334_._4_._peg_._2267

78. oligopeptide-transporting ATPase, EC 3.6.3.23, 3.A.1.5.-
   H2O [cytosol] + ATP [cytosol] + Ala-Gln [extracellular] => ADP [cytosol] + Phosphate [cytosol] + H+ [cytosol] + Ala-Gln [cytosol]
   Genes: (219334_._4_._peg_._1530 or 219334_._4_._peg_._1911) or (219334_._4_._peg_._1528 or 219334_._4_._peg_._1913) or (219334_._4_._peg_._1531 or 219334_._4_._peg_._1912) or (219334_._4_._peg_._1113 or 219334_._4_._peg_._1527 or 219334_._4_._peg_._1915 or 219334_._4_._peg_._2644)

79. Uracil permease, EC 2.A.40.-.-
   H+ [extracellular] + Uracil [extracellular] <=> H+ [cytosol] + Uracil [cytosol]
   Genes: 219334_._4_._peg_._1360

80. ATP phosphohydrolase (polar-amino-acid-importing), EC 3.6.3.21, 7.4.2.1
   H2O [cytosol] + ATP [cytosol] + L-Glutamine [extracellular] => ADP [cytosol] + Phosphate [cytosol] + L-Glutamine [cytosol] + H+ [cytosol]
   Genes: 219334_._4_._peg_._1862 or 219334_._4_._peg_._2698

81. Dipeptide transport via ABC system (met-ala), EC 3.A.1.5.-
   H2O [cytosol] + ATP [cytosol] + met-L-ala-L [extracellular] => ADP [cytosol] + Phosphate [cytosol] + H+ [cytosol] + met-L-ala-L [cytosol]
   Genes: (219334_._4_._peg_._1530 or 219334_._4_._peg_._1911) or (219334_._4_._peg_._1528 or 219334_._4_._peg_._1913) or (219334_._4_._peg_._1531 or 219334_._4_._peg_._1912) or (219334_._4_._peg_._1113 or 219334_._4_._peg_._1527 or 219334_._4_._peg_._1915 or 219334_._4_._peg_._2644)

82. Dipeptide transport via ABC system (gly-asn), EC 3.A.1.5.-
   H2O [cytosol] + ATP [cytosol] + gly-asn-L [extracellular] => ADP [cytosol] + Phosphate [cytosol] + H+ [cytosol] + gly-asn-L [cytosol]
   Genes: (219334_._4_._peg_._1530 or 219334_._4_._peg_._1911) or (219334_._4_._peg_._1528 or 219334_._4_._peg_._1913) or (219334_._4_._peg_._1531 or 219334_._4_._peg_._1912) or (219334_._4_._peg_._1113 or 219334_._4_._peg_._1527 or 219334_._4_._peg_._1915 or 219334_._4_._peg_._2644)

83. Potassium uptake, EC 1.A.1.-.-
   K+ [extracellular] <=> K+ [cytosol]
   Genes: 219334_._4_._peg_._616

84. oligopeptide-transporting ATPase, EC 3.6.3.23, 3.A.1.5.-
   H2O [cytosol] + ATP [cytosol] + Ala-His [extracellular] => ADP [cytosol] + Phosphate [cytosol] + H+ [cytosol] + Ala-His [cytosol]
   Genes: (219334_._4_._peg_._1530 or 219334_._4_._peg_._1911) or (219334_._4_._peg_._1528 or 219334_._4_._peg_._1913) or (219334_._4_._peg_._1531 or 219334_._4_._peg_._1912) or (219334_._4_._peg_._1113 or 219334_._4_._peg_._1527 or 219334_._4_._peg_._1915 or 219334_._4_._peg_._2644)

85. Myo-inositol transporter 1
   H+ [extracellular] + L-Inositol [extracellular] <=> H+ [cytosol] + L-Inositol [cytosol]
   Genes: 219334_._4_._peg_._1697 or 219334_._4_._peg_._170 or 219334_._4_._peg_._2728

86. CO2 transporter via diffusion
   CO2 [extracellular] <=> CO2 [cytosol]

87. NADP transporter
   NADP [extracellular] => NADP [cytosol]

88. Octadecanoate transport via proton symport
   H+ [extracellular] + ocdca [extracellular] => H+ [cytosol] + ocdca [cytosol]

89. L-valine transport in via proton symport
   H+ [extracellular] + L-Valine [extracellular] => H+ [cytosol] + L-Valine [cytosol]

90. chlorideion transport out via diffusion
   Cl- [extracellular] => Cl- [cytosol]

91. Branched chain amino acid:H+ symporter (Isoleucine)
   H+ [extracellular] + L-Isoleucine [extracellular] => H+ [cytosol] + L-Isoleucine [cytosol]

92. CoA transporter
   CoA [extracellular] => CoA [cytosol]

93. L-tryptophan transport in via proton symport, EC 2.A.3.1.-
   L-Tryptophan [extracellular] + H+ [extracellular] => L-Tryptophan [cytosol] + H+ [cytosol]

94. spermidine transport via ABC system, EC 3.6.3.31
   H2O [cytosol] + ATP [cytosol] + Spermidine [extracellular] => ADP [cytosol] + Phosphate [cytosol] + H+ [cytosol] + Spermidine [cytosol]

95. Heme transport via ABC system
   H2O [cytosol] + ATP [cytosol] + Heme [extracellular] => ADP [cytosol] + Phosphate [cytosol] + Heme [cytosol] + H+ [cytosol]

96. ARGt2
   L-Arginine [extracellular] + H+ [extracellular] => L-Arginine [cytosol] + H+ [cytosol]

97. NADH dehydrogenase (demethylmenaquinone-8 & 2.8 protons), EC 1.6.5.3
   NAD [cytosol] + 2.8 H+ [extracellular] + 2-Demethylmenaquinol 8 [cytosol] => NADH [cytosol] + 3.8 H+ [cytosol] + 2-Demethylmenaquinone 8 [cytosol]

98. Menaquinone transport
   Menaquinone 7 [extracellular] => Menaquinone 7 [cytosol]

99. folate transport via proton simport
   H+ [extracellular] + Folate [extracellular] => H+ [cytosol] + Folate [cytosol]

100. calcium transport in/out via proton antiporter, EC 2.A.19.-.-
   Ca2+ [extracellular] + H+ [cytosol] => Ca2+ [cytosol] + H+ [extracellular]

101. Thiamine transporter
   H+ [extracellular] + Thiamin [extracellular] => H+ [cytosol] + Thiamin [cytosol]

102. sulfate transport in via proton symport, EC 2.A.53.-.-
   Sulfate [extracellular] + H+ [extracellular] => Sulfate [cytosol] + H+ [cytosol]

103. Copper transport via ABC system
   H2O [cytosol] + ATP [cytosol] + Cu2+ [extracellular] => ADP [cytosol] + Phosphate [cytosol] + Cu2+ [cytosol] + H+ [cytosol]
   Genes: 219334_._4_._peg_._1683 or 219334_._4_._peg_._64

104. Copper-transporting ATPase, EC 3.6.3.-, 3.6.3.4, 3.A.3.-.-
   H2O [cytosol] + ATP [cytosol] + Cu2+ [cytosol] => ADP [cytosol] + Phosphate [cytosol] + Cu2+ [extracellular] + H+ [cytosol]
   Genes: 219334_._4_._peg_._1683 or 219334_._4_._peg_._64

105. Mg2+-importing ATPase, EC 3.6.3.2, 7.2.2.m
   H2O [cytosol] + ATP [cytosol] + Mg [extracellular] => ADP [cytosol] + Phosphate [cytosol] + H+ [cytosol] + Mg [cytosol]

106. magnesium transport in/out via permease (no H+), EC 1.A.35.-.-
   Mg [cytosol] <=> Mg [extracellular]
   Genes: 219334_._4_._peg_._552 or 219334_._4_._peg_._553 or 219334_._4_._peg_._812